Terrisporobacter.1_gf (freiburgermsu/MSCommunity): Valine, leucine and isoleucine biosynthesis
Organism: an organism or community that the file does not name
14 reactions and 9 genes.
The model file names no subsystems; reactions are grouped by the subsystem or pathway that their identifiers have in BiGG, VMH, KEGG or MetaCyc, so a group may be only a fragment of its pathway.

reaction | equation | compartment | EC | gene rule | PMID
(R)-2,3-Dihydroxy-3-methylpentanoate:NADP+ oxidoreductase (isomerizing) | NADP + 2,3-Dihydroxy-3-methylvalerate ⇌ NADPH + H+ + (R)-3-Hydroxy-3-methyl-2-oxopentanoate | cytosol | 1.1.1.86 | a039c1ac15b3f4bc5cf1db8a5f1cc0fd_135 | -
(S)-2-Aceto-2-hydroxybutanoate:NADP+ oxidoreductase (isomerizing) | 2-Aceto-2-hydroxybutanoate ⇌ (R)-3-Hydroxy-3-methyl-2-oxopentanoate | cytosol | 1.1.1.86, 5.4.99.3 | a039c1ac15b3f4bc5cf1db8a5f1cc0fd_135 | -
3-Isopropylmalate hydro-lyase | 3-Isopropylmalate ⇌ H2O + 2-Isopropylmaleate | cytosol | 4.2.1.33 | a039c1ac15b3f4bc5cf1db8a5f1cc0fd_4752 and a039c1ac15b3f4bc5cf1db8a5f1cc0fd_4967 | -
2-Isopropylmalate hydro-lyase | 2-Isopropylmalate ⇌ H2O + 2-Isopropylmaleate | cytosol | 4.2.1.33 | a039c1ac15b3f4bc5cf1db8a5f1cc0fd_4967 or a039c1ac15b3f4bc5cf1db8a5f1cc0fd_4752 | -
3-Isopropylmalate:NAD+ oxidoreductase | NAD + 3-Isopropylmalate ⇌ NADH + H+ + 2-isopropyl-3-oxosuccinate | cytosol | 1.1.1.85 | a039c1ac15b3f4bc5cf1db8a5f1cc0fd_1322 | -
2-Oxo-4-methyl-3-carboxypentanoate decarboxylation | H+ + 2-isopropyl-3-oxosuccinate → CO2 + 4MOP | cytosol | - | - | -
(R)-2,3-Dihydroxy-3-methylpentanoate hydro-lyase | 2,3-Dihydroxy-3-methylvalerate → H2O + 3MOP | cytosol | 4.2.1.9 | a039c1ac15b3f4bc5cf1db8a5f1cc0fd_2599 | -
(2R,3S)-3-methylmalate:NAD+ oxidoreductase | NADH + CO2 + 2-Oxobutyrate ⇌ NAD + D-erythro-3-Methylmalate | cytosol | 1.1.1.85 | a039c1ac15b3f4bc5cf1db8a5f1cc0fd_1322 | -
(R)-2,3-Dihydroxy-3-methylbutanoate:NADP+ oxidoreductase (isomerizing) | NADP + 2,3-Dihydroxy-isovalerate ⇌ NADPH + H+ + 2-Oxo-3-hydroxyisovalerate | cytosol | 1.1.1.86 | a039c1ac15b3f4bc5cf1db8a5f1cc0fd_135 | -
rxn05109 | H2O + Pyruvate + Acetyl-CoA → CoA + H+ + D-Citramalate | cytosol | 2.3.1.182 | a039c1ac15b3f4bc5cf1db8a5f1cc0fd_5950 | -
pyruvate:2-oxobutanoate acetaldehydetransferase (decarboxylating) | Pyruvate + H+ + 2-Oxobutyrate → CO2 + 2-Aceto-2-hydroxybutanoate | cytosol | 2.2.1.6 | a039c1ac15b3f4bc5cf1db8a5f1cc0fd_2906 and a039c1ac15b3f4bc5cf1db8a5f1cc0fd_3864 | -
pyruvate:pyruvate acetaldehydetransferase (decarboxylating) | 2 Pyruvate + H+ → CO2 + (2S)-2-hydroxy-2-methyl-3-oxobutanoate | cytosol | 2.2.1.6, 4.1.3.18 | a039c1ac15b3f4bc5cf1db8a5f1cc0fd_2906 and a039c1ac15b3f4bc5cf1db8a5f1cc0fd_3864 | -
(R)-2,3-Dihydroxy-3-methylbutanoate hydro-lyase | (2R)-2,3-dihydroxy-3-methylbutanoate → H2O + 3-Methyl-2-oxobutanoate | cytosol | 4.2.1.9 | a039c1ac15b3f4bc5cf1db8a5f1cc0fd_2599 | -
acetyl-CoA:3-methyl-2-oxobutanoate C-acetyltransferase (thioester-hydrolysing, carboxymethyl-forming) | H2O + Acetyl-CoA + 3-Methyl-2-oxobutanoate → CoA + H+ + 2-Isopropylmalate | cytosol | 2.3.3.13, 4.1.3.12 | a039c1ac15b3f4bc5cf1db8a5f1cc0fd_955 | -